A KEGG organism pathway
Organism: Rhizobium sp. 32-5/1 (Prokaryotes > Bacteria > Alphaproteobacteria > Rhizobium)
Derived from the reference map by orthology, which does not show that the pathway is active here.
Only part of this genome's gene assignments is listed here.

[Reactions]
  (R)-2-Methylmalate <=> 2-Methylmaleate. (R)-2-Methylmalate <=> 2-Methylmaleate + H2O (R03896, EC 4.2.1.35). Catalysed by 3-isopropylmalate/(R)-2-methylmalate dehydratase small subunit: leuD (P6U16_11805).
  2-Methylmaleate <=> D-erythro-3-Methylmalate. 2-Methylmaleate + H2O <=> D-erythro-3-Methylmalate (R03898, EC 4.2.1.35). Catalysed by 3-isopropylmalate/(R)-2-methylmalate dehydratase small subunit: leuD.
  D-erythro-3-Methylmalate <=> 2-Oxobutanoate. 2-Oxobutanoate + CO2 + NADH + H+ <=> D-erythro-3-Methylmalate + NAD+ (R00994, EC 1.1.1.85). Catalysed by 3-isopropylmalate dehydrogenase: leuB (P6U16_11790).
  Pyruvate => (S)-2-Acetolactate. (S)-2-Acetolactate + CO2 <=> 2 Pyruvate (R00226, EC 2.2.1.6). Catalysed by acetolactate synthase I/III small subunit: ilvN (P6U16_19935).
  Itaconate <=> Itaconyl-CoA. ATP + Itaconate + CoA <=> ADP + Orthophosphate + Itaconyl-CoA (R02404, EC 6.2.1.5). Catalysed by succinyl-CoA synthetase alpha subunit: sucD (P6U16_13750); succinyl-CoA synthetase beta subunit: sucC (P6U16_13740).

Name of this pathway: C5-Branched dibasic acid metabolism - Rhizobium sp. 32-5/1
KEGG pathway rhio00660
Class: Metabolism > Carbohydrate metabolism
